Starch and sucrose metabolism in Lactobacillus jensenii DSM 20557
Subsystem of Lactobacillus jensenii DSM 20557 (Tjmoutinho/Lactobacillus), a genome-scale metabolic model of Lactobacillus jensenii DSM 20557. It holds 9 reactions and 7 genes.
The model file names no subsystems; reactions are grouped by the subsystem or pathway that their identifiers have in BiGG, VMH, KEGG or MetaCyc, so a group may be only a fragment of its pathway.

reaction | equation | compartment | EC | gene rule | PMID
rxn01966_c: alpha,alpha-Trehalose:orthophosphate beta-D-glucosyltransferase | Phosphate + TRHL ⇌ D-Glucose + beta-D-Glucose 1-phosphate | cytosol | 2.4.1.64 | 1423762_._3_._peg_._485 | -
rxn01132_c: Maltose:phosphate 1-beta-D-glucosyltransferase | Phosphate + Maltose ⇌ D-Glucose + beta-D-Glucose 1-phosphate | cytosol | 2.4.1.8 | 1423762_._3_._peg_._485 | -
rxn00606_c: alpha,alpha-Trehalose-6-phosphate phosphoglucohydrolase | H2O + Trehalose 6-phosphate ⇌ D-Glucose + D-glucose-6-phosphate | cytosol | 3.2.1.122, 3.2.1.93 | 1423762_._3_._peg_._1297 | -
rxn05746_c: Maltodextrin glucosidase (maltotriose) | H2O + Amylotriose ⇌ D-Glucose + Maltose | cytosol | 2.4.1.8, 3.2.1.20 | 1423762_._3_._peg_._483 | -
rxn00022_c: maltose glucohydrolase | H2O + Maltose → 2 D-Glucose | cytosol | 3.2.1.20 | 1423762_._3_._peg_._483 | -
rxn01967_c: beta-D-Glucose 1-phosphate 1,6-phosphomutase | beta-D-Glucose 1-phosphate ⇌ beta-D-Glucose 6-phosphate | cytosol | 5.4.2.6 | 1423762_._3_._peg_._486 or 1423762_._3_._peg_._486 | -
rxn00607_c: Maltose-6'-phosphate 6-phosphoglucohydrolase | H2O + maltose-6-phosphate → D-Glucose + D-glucose-6-phosphate | cytosol | 3.2.1.122 | 1423762_._3_._peg_._882 | -
rxn00577_c: sucrose:phosphate alpha-D-glucosyltransferase | Phosphate + Sucrose ⇌ D-Fructose + Glucose-1-phosphate | cytosol | 2.4.1.7 | 1423762_._3_._peg_._152 | -
rxn01215_c: 3-phospho-D-glyceroyl-phosphate:alpha-D-glucose-1-phosphate 6-phosphotransferase | H+ + Glucose-1-phosphate + 1,3-Bisphospho-D-glycerate ⇌ 3-Phosphoglycerate + alpha-D-glucose-1,6-biphosphate | cytosol | 2.7.1.106 | 1423762_._3_._peg_._643 | -